One subsystem of AGORA2 Escherichia coli KTE25, a genome-scale metabolic model of Escherichia coli KTE25, version 2.01: 24 reactions and 48 genes.

reaction | equation | compartment | EC | gene rule | PMID
O3-Acetyl-L-serine acetate-lyase (adding 3,4-dihydroxypyridin-1-yl) | 3,4-Dihydroxypyridine + O-Acetyl-L-serine <=> 3-(3,4-Dihydroxypyridin-1-yl)-L-alanine + Acetate + 2 H+ | cytosol | - | WP_001525625.1 or WEI_RS04605 | -
aspartate kinase, irreversible | L-aspartate + ATP => 4-Phospho-L-aspartate + ADP | cytosol | - | 1169344.3.240.peg or 1169344.3.329.peg or 1169344.3.749.peg | -
aspartate-semialdehyde dehydrogenase | L-Aspartate 4-semialdehyde + NADP+ + phosphate <=> 4-Phospho-L-aspartate + H+ + NADPH | cytosol | 1.2.1.11 | 1169344.3.3128_2.peg or 1169344.3.4383_2.peg | -
Choline sulfate sulfohydrolase | Choline sulfate + H2O => Choline + H+ + sulfate | cytosol | 3.1.6.6 | WEI_RS00955 | -
choline dehydrogenase | Choline + NAD+ => betaine aldehyde + H+ + NADH | cytosol | 1.1.1.-, 1.1.1.1 | (WP_001524132.1 or WEI_RS17865) or (WEI_RS13275 or WEI_RS17800 or WEI_RS12370 or WP_001314371.1 or WEI_RS16075 or WP_001524289.1 or WEI_RS01450 or WEI_RS20335 or WP_001058802.1) | -
betaine-aldehyde dehydrogenase | betaine aldehyde + H2O + NAD+ => glycine betaine + 2 H+ + NADH | cytosol | 1.2.1.8 | WEI_RS17860 | -
betaine-aldehyde dehydrogenase | betaine aldehyde + H2O + NADP+ => glycine betaine + 2 H+ + NADPH | cytosol | 1.2.1.8 | WEI_RS17860 | -
homoserine dehydrogenase (NADH) | L-homoserine + NAD+ <=> L-Aspartate 4-semialdehyde + H+ + NADH | cytosol | 1.1.1.3 | 1169344.3.240_1.peg or 1169344.3.749_1.peg | -
homoserine dehydrogenase (NADPH) | L-homoserine + NADP+ <=> L-Aspartate 4-semialdehyde + H+ + NADPH | cytosol | 1.1.1.3 | 1169344.3.240.peg or 1169344.3.749.peg | -
homoserine kinase | ATP + L-homoserine => ADP + H+ + O-phosphonato-L-homoserine(2-) | cytosol | 2.7.1.39 | 1169344.3.750_6.peg | -
Threonine Synthase | H2O + O-phosphonato-L-homoserine(2-) => phosphate + L-threonine | cytosol | 4.2.3.1 | 1169344.3.751.peg | -
Threonine aldolase | L-threonine => Acetaldehyde + Glycine | cytosol | - | 1169344.3.1681.peg | -
glycine-cleavage complex | Glycine + H+ + Lipoylprotein => S-Aminomethyldihydrolipoylprotein + CO2 | cytosol | 1.4.4.2 | WEI_RS04975 or WP_001266906.1 | -
glycine cleavage complex | S-Aminomethyldihydrolipoylprotein + 5,6,7,8-Tetrahydrofolate => Dihydrolipolprotein + 5,10-Methylenetetrahydrofolate + Ammonium | cytosol | 2.1.2.10 | (WEI_RS04965 and WEI_RS04970) or (WP_001028626.1 or WEI_RS07095) | -
glycine-cleavage complex | Dihydrolipolprotein + NAD+ => H+ + Lipoylprotein + NADH | cytosol | 1.8.1.4 | WEI_RS19085 or (WEI_RS04975 and WEI_RS04970) or unknown genes and WEI_RS04970) | -
Glycine Hydroxymethyltransferase, Reversible | L-serine + 5,6,7,8-Tetrahydrofolate <=> Glycine + H2O + 5,10-Methylenetetrahydrofolate | cytosol | 2.1.2.1 | 1169344.3.3474.peg | -
glycine C-acetyltransferase | Acetyl-CoA + Glycine <=> L-2-amino-3-oxobutanoic acid + CoA | cytosol | 2.3.1.29 | 1169344.3.3924_5.peg or 1169344.3.4592_4.peg | -
L-threonine dehydrogenase | NAD+ + L-threonine => L-2-amino-3-oxobutanoic acid + H+ + NADH | cytosol | 1.1.1.103 | 1169344.3.4591.peg | -
L-Threonine Deaminase | L-threonine => 2-Oxobutanoate + Ammonium | cytosol | 4.3.1.19 | 1169344.3.4076_2.peg or 1169344.3.4748_3.peg | -
O-carbamoyl-L-serine ammonia-lyase (decarboxylating; pyruvate-forming) | H2O + H+ + O-Carbamoyl-L-serine <=> CO2 + 2 Ammonium + Pyruvate | cytosol | - | WP_000626404.1 | -
3-Phospho-D-glycerateNAD+ 2-oxidoreductase | 3-Phospho-D-glycerate + NAD+ <=> 3-phosphonatooxypyruvate(3-) + H+ + NADH | cytosol | 1.1.1.95 | 1169344.3.1823.peg or 1169344.3.3738.peg or 1169344.3.3822.peg or 1169344.3.4754.peg | -
Phosphoserine Transaminase | 3-phosphonatooxypyruvate(3-) + L-glutamate => 2-Oxoglutarate + O-Phospho-L-serine | cytosol | 2.6.1.52 | 1169344.3.1717_2.peg | -
Phosphoserine Phosphatase (L-Serine) | H2O + O-Phospho-L-serine => phosphate + L-serine | cytosol | 3.1.3.3 | 1169344.3.3484_6.peg or 1169344.3.732_4.peg | -
d_Serine deaminase | D-serine => Ammonium + Pyruvate | cytosol | 4.3.1.18 | WP_001525251.1 or WEI_RS07655 | -

Subsystem: Glycine, serine, alanine, and threonine metabolism